Pathway: Biosynthesis of nucleotide sugars - Pseudomonas tohonis
KEGG pathway ptw01250
Organism: Pseudomonas tohonis (Prokaryotes > Bacteria > other Gammaproteobacteria > Pseudomonas)
Genes are placed on KEGG's reference pathway by orthology. The organism may not use every step.
Class: Pathway map

## UDP-MurNAc biosynthesis, Fru-6P => UDP-MurNAc (module M00995, complete in this genome)
1. D-Fructose 6-phosphate => D-Glucosamine 6-phosphate. L-Glutamine + D-Fructose 6-phosphate <=> L-Glutamate + D-Glucosamine 6-phosphate (R00768, EC 2.6.1.16). Catalysed by glutamine---fructose-6-phosphate transaminase (isomerizing): glmS (TUM18999_61560).
2. D-Glucosamine 6-phosphate => alpha-D-Glucosamine 1-phosphate. alpha-D-Glucosamine 1-phosphate <=> D-Glucosamine 6-phosphate (R02060, EC 5.4.2.10). Catalysed by phosphoglucosamine mutase: glmM (TUM18999_52780).
3. alpha-D-Glucosamine 1-phosphate => N-Acetyl-alpha-D-glucosamine 1-phosphate. Acetyl-CoA + alpha-D-Glucosamine 1-phosphate <=> CoA + N-Acetyl-alpha-D-glucosamine 1-phosphate (R05332, EC 2.3.1.157). Catalysed by bifunctional UDP-N-acetylglucosamine pyrophosphorylase / glucosamine-1-phosphate N-acetyltransferase: glmU (TUM18999_61580).
4. N-Acetyl-alpha-D-glucosamine 1-phosphate => UDP-N-acetyl-alpha-D-glucosamine. UTP + N-Acetyl-alpha-D-glucosamine 1-phosphate <=> Diphosphate + UDP-N-acetyl-alpha-D-glucosamine (R00416, EC 2.7.7.23). Catalysed by bifunctional UDP-N-acetylglucosamine pyrophosphorylase / glucosamine-1-phosphate N-acetyltransferase: glmU.
5. UDP-N-acetyl-alpha-D-glucosamine => UDP-N-acetyl-3-(1-carboxyvinyl)-D-glucosamine. Phosphoenolpyruvate + UDP-N-acetyl-alpha-D-glucosamine <=> UDP-N-acetyl-3-(1-carboxyvinyl)-D-glucosamine + Orthophosphate (R00660, EC 2.5.1.7). Catalysed by UDP-N-acetylglucosamine 1-carboxyvinyltransferase: murA (TUM18999_13000).
6. UDP-N-acetyl-3-(1-carboxyvinyl)-D-glucosamine => UDP-N-acetylmuramate. UDP-N-acetylmuramate + NAD+ <=> UDP-N-acetyl-3-(1-carboxyvinyl)-D-glucosamine + NADH + H+ (R03191, EC 1.3.1.98). Catalysed by UDP-N-acetylmuramate dehydrogenase: murB (TUM18999_18420). Alternatively: UDP-N-acetylmuramate + NADP+ <=> UDP-N-acetyl-3-(1-carboxyvinyl)-D-glucosamine + NADPH + H+ (R03192, EC 1.3.1.98). Catalysed by UDP-N-acetylmuramate dehydrogenase: murB.

## ADP-LDmanHep biosynthesis, sedoheptulose-7P => ADP-LDmanHep (module M00064, complete in this genome)
1. Sedoheptulose 7-phosphate <=> D-glycero-beta-D-manno-Heptose 7-phosphate (R05645, EC 5.3.1.28). Catalysed by D-sedoheptulose 7-phosphate isomerase: gmhA_1 (TUM18999_13280), gmhA_2 (TUM18999_44450).
2. D-glycero-beta-D-manno-Heptose 7-phosphate => D-glycero-beta-D-manno-Heptose 1,7-bisphosphate. ATP + D-glycero-beta-D-manno-Heptose 7-phosphate <=> ADP + D-glycero-beta-D-manno-Heptose 1,7-bisphosphate (R05646, EC 2.7.1.167). Catalysed by D-beta-D-heptose 7-phosphate kinase / D-beta-D-heptose 1-phosphate adenosyltransferase: hldE (TUM18999_55440).
3. D-glycero-beta-D-manno-Heptose 1,7-bisphosphate => D-glycero-beta-D-manno-Heptose 1-phosphate. D-glycero-beta-D-manno-Heptose 1,7-bisphosphate + H2O <=> D-glycero-beta-D-manno-Heptose 1-phosphate + Orthophosphate (R05647, EC 3.1.3.82). Catalysed by D-glycero-D-manno-heptose 1,7-bisphosphate phosphatase: gmhB (TUM18999_00070).
4. D-glycero-beta-D-manno-Heptose 1-phosphate => ADP-D-glycero-beta-D-manno-heptose. ATP + D-glycero-beta-D-manno-Heptose 1-phosphate <=> Diphosphate + ADP-D-glycero-beta-D-manno-heptose (R05644, EC 2.7.7.70). Catalysed by D-beta-D-heptose 7-phosphate kinase / D-beta-D-heptose 1-phosphate adenosyltransferase: hldE.
5. ADP-D-glycero-beta-D-manno-heptose <=> ADP-L-glycero-beta-D-manno-heptose (R05176, EC 5.1.3.20). Catalysed by ADP-L-glycero-D-manno-heptose 6-epimerase: hldD (TUM18999_16240).

## CMP-KDO biosynthesis, ribulose-5P => CMP-KDO (module M00063, complete in this genome)
1. D-Ribulose 5-phosphate => D-Arabinose 5-phosphate. D-Arabinose 5-phosphate <=> D-Ribulose 5-phosphate (R01530, EC 5.3.1.13). Catalysed by arabinose-5-phosphate isomerase: kdsD (TUM18999_12930).
2. D-Arabinose 5-phosphate => 3-Deoxy-D-manno-octulosonate 8-phosphate. 3-Deoxy-D-manno-octulosonate 8-phosphate + Orthophosphate <=> Phosphoenolpyruvate + D-Arabinose 5-phosphate + H2O (R03254, EC 2.5.1.55). Catalysed by 2-dehydro-3-deoxyphosphooctonate aldolase (KDO 8-P synthase): kdsA (TUM18999_46080).
3. 3-Deoxy-D-manno-octulosonate 8-phosphate => 3-Deoxy-D-manno-octulosonate. 3-Deoxy-D-manno-octulosonate 8-phosphate + H2O <=> 3-Deoxy-D-manno-octulosonate + Orthophosphate (R03350, EC 3.1.3.45). Catalysed by 3-deoxy-D-manno-octulosonate 8-phosphate phosphatase (KDO 8-P phosphatase): TUM18999_12920, TUM18999_16660.
4. 3-Deoxy-D-manno-octulosonate => CMP-3-deoxy-D-manno-octulosonate. CTP + 3-Deoxy-D-manno-octulosonate <=> Diphosphate + CMP-3-deoxy-D-manno-octulosonate (R03351, EC 2.7.7.38). Catalysed by 3-deoxy-manno-octulosonate cytidylyltransferase (CMP-KDO synthetase): kdsB (TUM18999_18400).

## dTDP-L-Rha biosynthesis, Glc-1P => dTDP-L-Rha (module M00793, complete in this genome)
1. D-Glucose 1-phosphate => dTDP-glucose. dTTP + D-Glucose 1-phosphate <=> Diphosphate + dTDP-glucose (R02328, EC 2.7.7.24). Catalysed by glucose-1-phosphate thymidylyltransferase: rfbA (TUM18999_57860).
2. dTDP-glucose => dTDP-4-oxo-6-deoxy-D-glucose. dTDP-glucose <=> dTDP-4-oxo-6-deoxy-D-glucose + H2O (R06513, EC 4.2.1.46). Catalysed by dTDP-glucose 4,6-dehydratase: TUM18999_57850.
3. dTDP-4-oxo-6-deoxy-D-glucose <=> dTDP-4-dehydro-beta-L-rhamnose (R06514, EC 5.1.3.13). Catalysed by dTDP-4-dehydrorhamnose 3,5-epimerase: rfbC-2 (TUM18999_57870).
4. dTDP-4-dehydro-beta-L-rhamnose => dTDP-L-rhamnose. dTDP-L-rhamnose + NADP+ <=> dTDP-4-dehydro-beta-L-rhamnose + NADPH + H+ (R02777, EC 1.1.1.133). Catalysed by dTDP-4-dehydrorhamnose reductase: TUM18999_08610, rmlD (TUM18999_57880).

## UDP-MurNAc biosynthesis, anhMurNAc => UDP-MurNAc (module M00996, complete in this genome)
1. 1,6-Anhydro-N-acetyl-beta-muramate => N-Acetylmuramic acid 6-phosphate. ATP + 1,6-Anhydro-N-acetyl-beta-muramate + H2O <=> ADP + N-Acetylmuramic acid 6-phosphate (R12755, EC 2.7.1.170). Catalysed by anhydro-N-acetylmuramic acid kinase: anmK (TUM18999_07850).
2. N-Acetylmuramic acid 6-phosphate => N-Acetylmuramate. N-Acetylmuramic acid 6-phosphate + H2O <=> N-Acetylmuramate + Orthophosphate (R11785, EC 3.1.3.105). Catalysed by N-acetyl-D-muramate 6-phosphate phosphatase: TUM18999_16520.
3. N-Acetylmuramate => N-Acetylmuramic acid alpha-1-phosphate. N-Acetylmuramate + ATP <=> N-Acetylmuramic acid alpha-1-phosphate + ADP (R11024, EC 2.7.1.221). Catalysed by N-acetylmuramate 1-kinase: TUM18999_07540.
4. N-Acetylmuramic acid alpha-1-phosphate => UDP-N-acetylmuramate. N-Acetylmuramic acid alpha-1-phosphate + UTP <=> UDP-N-acetylmuramate + Diphosphate (R11025, EC 2.7.7.99). Catalysed by N-acetyl-alpha-D-muramate 1-phosphate uridylyltransferase: TUM18999_07550.

## UDP-Glc biosynthesis, Glc => UDP-Glc (module M00549, complete in this genome)
1. alpha-D-Glucose => alpha-D-Glucose 6-phosphate. ATP + alpha-D-Glucose <=> ADP + alpha-D-Glucose 6-phosphate (R01786, EC 2.7.1.2). Catalysed by glucokinase: glk (TUM18999_26670).
2. alpha-D-Glucose 6-phosphate => D-Glucose 1-phosphate. D-Glucose 1-phosphate <=> alpha-D-Glucose 6-phosphate (R00959, EC 5.4.2.2). Catalysed by phosphomannomutase / phosphoglucomutase: TUM18999_02060.
3. D-Glucose 1-phosphate => UDP-glucose. UTP + D-Glucose 1-phosphate <=> Diphosphate + UDP-glucose (R00289, EC 2.7.7.9). Catalysed by UTP--glucose-1-phosphate uridylyltransferase: galU (TUM18999_26580).

## UDP-QuiNAc biosynthesis, UDP-GlcNAc => UDP-QuiNAc (module M01009, complete in this genome)
1. UDP-N-acetyl-alpha-D-glucosamine => UDP-2-acetamido-4-dehydro-2,6-dideoxyglucose. UDP-N-acetyl-alpha-D-glucosamine <=> UDP-2-acetamido-4-dehydro-2,6-dideoxyglucose + H2O (R10266, EC 4.2.1.135). Catalysed by UDP-N-acetylglucosamine 4,6-dehydratase: wbpM (TUM18999_16820).
2. UDP-2-acetamido-4-dehydro-2,6-dideoxyglucose => UDP-2-acetamido-2,6-dideoxy-alpha-D-glucose. UDP-2-acetamido-4-dehydro-2,6-dideoxyglucose + NADPH + H+ <=> UDP-2-acetamido-2,6-dideoxy-alpha-D-glucose + NADP+ (R12556, EC 1.1.1.426). Catalysed by UDP-N-acetyl-alpha-D-quinovosamine dehydrogenase: wbpK (TUM18999_16800). Alternatively: UDP-2-acetamido-4-dehydro-2,6-dideoxyglucose + NADH + H+ <=> UDP-2-acetamido-2,6-dideoxy-alpha-D-glucose + NAD+ (R12760, EC 1.1.1.426). Catalysed by UDP-N-acetyl-alpha-D-quinovosamine dehydrogenase: wbpK.

## GDP-Man biosynthesis, Fru-6P => GDP-Man (module M01000, complete in this genome)
1. D-Fructose 6-phosphate <=> D-Mannose 6-phosphate. D-Mannose 6-phosphate <=> D-Fructose 6-phosphate (R00772, EC 5.3.1.8). Catalysed by mannose-6-phosphate isomerase: TUM18999_16690; mannose-1-phosphate guanylyltransferase / mannose-6-phosphate isomerase: xanB (TUM18999_16650), algA (TUM18999_50230).
2. D-Mannose 6-phosphate <=> D-Mannose 1-phosphate (R01818, EC 5.4.2.8). Catalysed by phosphomannomutase / phosphoglucomutase: TUM18999_02060.
3. D-Mannose 1-phosphate => GDP-mannose. GTP + D-Mannose 1-phosphate <=> Diphosphate + GDP-mannose (R00885, EC 2.7.7.13). Catalysed by mannose-1-phosphate guanylyltransferase / mannose-6-phosphate isomerase: xanB, algA.

## GDP-DDmanHep biosynthesis, sedoheptulose-7P => GDP-DDmanHep (module M01028, partly present)
1. Sedoheptulose 7-phosphate <=> D-glycero-alpha-D-manno-Heptose 7-phosphate (R09769, EC 5.3.1.28). Catalysed by D-sedoheptulose 7-phosphate isomerase: gmhA_1, gmhA_2.
2. D-glycero-alpha-D-manno-Heptose 7-phosphate => D-glycero-alpha-D-manno-Heptose 1,7-bisphosphate. Reaction R09770. No gene is listed for this step.
3. D-glycero-alpha-D-manno-Heptose 1,7-bisphosphate => D-glycero-alpha-D-manno-Heptose 1-phosphate. D-glycero-alpha-D-manno-Heptose 1,7-bisphosphate + H2O <=> D-glycero-alpha-D-manno-Heptose 1-phosphate + Orthophosphate (R09771, EC 3.1.3.83). Catalysed by D-glycero-D-manno-heptose 1,7-bisphosphate phosphatase: gmhB.
4. D-glycero-alpha-D-manno-Heptose 1-phosphate => GDP-D-glycero-alpha-D-manno-heptose. Reaction R09772. No gene is listed for this step.

## Further reactions
- UDP-N-acetyl-alpha-D-glucosamine => UDP-2-acetamido-2,6-dideoxy-beta-L-arabino-hexos-4-ulose. UDP-N-acetyl-alpha-D-glucosamine <=> UDP-2-acetamido-2,6-dideoxy-beta-L-arabino-hexos-4-ulose + H2O (R09697, EC 4.2.1.115). Catalysed by UDP-N-acetylglucosamine 4,6-dehydratase: pseB (TUM18999_39480).
- Pseudaminic acid => CMP-pseudaminic acid. Pseudaminic acid + CTP <=> CMP-pseudaminic acid + Diphosphate (R09843, EC 2.7.7.81). Catalysed by pseudaminic acid cytidylyltransferase: rkpN (TUM18999_39450).
- CDP-4-dehydro-6-deoxy-D-glucose => CDP-4-dehydro-3,6-dideoxy-D-glucose. CDP-4-dehydro-3,6-dideoxy-D-glucose + NAD+ + H2O <=> CDP-4-dehydro-6-deoxy-D-glucose + NADH + H+ (R03391, EC 1.17.1.1). Catalysed by CDP-4-dehydro-6-deoxyglucose reductase, E3: TUM18999_03780.
- CDP-4-dehydro-6-deoxy-D-glucose => CDP-4-dehydro-3,6-dideoxy-D-glucose. CDP-4-dehydro-3,6-dideoxy-D-glucose + NADP+ + H2O <=> CDP-4-dehydro-6-deoxy-D-glucose + NADPH + H+ (R03392, EC 1.17.1.1). Catalysed by CDP-4-dehydro-6-deoxyglucose reductase, E3: TUM18999_03780.
- UDP-glucose => UDP-glucuronate. UDP-glucose + H2O + 2 NAD+ <=> UDP-glucuronate + 2 NADH + 2 H+ (R00286, EC 1.1.1.22). Catalysed by UDPglucose 6-dehydrogenase: udg (TUM18999_26570).
- 2,4-Diacetamido-2,4,6-trideoxy-D-mannopyranose => N,N'-Diacetyllegionaminate. 2,4-Diacetamido-2,4,6-trideoxy-D-mannopyranose + Phosphoenolpyruvate + H2O <=> N,N'-Diacetyllegionaminate + Orthophosphate (R10304, EC 2.5.1.101). Catalysed by N,N'-diacetyllegionaminate synthase: TUM18999_39430.
- UDP-glucose <=> UDP-alpha-D-galactose (R00291, EC 5.1.3.2). Catalysed by UDP-glucose 4-epimerase: galE (TUM18999_01180).
- GDP-mannose => GDP-D-mannuronate. GDP-mannose + H2O + 2 NAD+ <=> GDP-D-mannuronate + 2 NADH + 2 H+ (R00880, EC 1.1.1.132). Catalysed by GDP-mannose 6-dehydrogenase: algD (TUM18999_50120).
- alpha-D-Glucose 6-phosphate <=> D-Fructose 6-phosphate (R13199, EC 5.3.1.9). Catalysed by glucose-6-phosphate isomerase: pgi (TUM18999_52550).
- N-Acetyl-D-glucosamine => N-Acetyl-alpha-D-glucosamine 1-phosphate. N-Acetyl-D-glucosamine + ATP <=> N-Acetyl-alpha-D-glucosamine 1-phosphate + ADP (R08968, EC 2.7.1.162, 2.7.1.-). Catalysed by N-acetylmuramate 1-kinase: TUM18999_07540.

## Modules complete in this genome
- CMP-KDO biosynthesis, ribulose-5P => CMP-KDO (M00063)
- ADP-LDmanHep biosynthesis, sedoheptulose-7P => ADP-LDmanHep (M00064)
- UDP-Glc biosynthesis, Glc => UDP-Glc (M00549)
- dTDP-L-Rha biosynthesis, Glc-1P => dTDP-L-Rha (M00793)
- UDP-GlcNAc biosynthesis, prokaryotes, Fru-6P => UDP-GlcNAc (M00909)
- UDP-MurNAc biosynthesis, Fru-6P => UDP-MurNAc (M00995)
- UDP-QuiNAc biosynthesis, UDP-GlcNAc => UDP-QuiNAc (M01009)
- UDP-MurNAc biosynthesis, anhMurNAc => UDP-MurNAc (M00996)
- GDP-Man biosynthesis, Fru-6P => GDP-Man (M01000)
